A KEGG organism pathway
Organism: Pseudomonas chlororaphis subsp. aurantiaca (Prokaryotes > Bacteria > other Gammaproteobacteria > Pseudomonas)
Genes are placed on KEGG's reference pathway by orthology. The organism may not use every step.

[Reaction sequence 1]
Step 1: Acetyl-CoA + Oxaloacetate <=> Citrate. Citrate + CoA <=> Acetyl-CoA + H2O + Oxaloacetate (R00351, EC 2.3.3.1, 2.3.3.5). Catalysed by citrate synthase: gltA (JM49_21735); 2-methylcitrate synthase: JM49_20910.
Step 2: Citrate <=> Isocitrate. Citrate <=> cis-Aconitate + H2O (R01325, EC 4.2.1.3). Catalysed by aconitate hydratase 2 / 2-methylisocitrate dehydratase: JM49_17785; aconitate hydratase A / 2-methylisocitrate dehydratase: JM49_20560. Then: Isocitrate <=> cis-Aconitate + H2O (R01900, EC 4.2.1.3). Catalysed by aconitate hydratase 2 / 2-methylisocitrate dehydratase: JM49_17785; aconitate hydratase A / 2-methylisocitrate dehydratase: JM49_20560. Alternatively: Citrate <=> Isocitrate (R01324, EC 4.2.1.3). Catalysed by aconitate hydratase 2 / 2-methylisocitrate dehydratase: JM49_17785; aconitate hydratase A / 2-methylisocitrate dehydratase: JM49_20560.
Step 3: Isocitrate => 2-Oxoglutarate. Isocitrate + NADP+ <=> Oxalosuccinate + NADPH + H+ (R01899, EC 1.1.1.42). Catalysed by isocitrate dehydrogenase: JM49_11740, JM49_11750. Then: Oxalosuccinate <=> 2-Oxoglutarate + CO2 (R00268, EC 1.1.1.42). Catalysed by isocitrate dehydrogenase: JM49_11740, JM49_11750. Alternatively: Isocitrate + NADP+ <=> 2-Oxoglutarate + CO2 + NADPH + H+ (R00267, EC 1.1.1.42). Catalysed by isocitrate dehydrogenase: JM49_11740, JM49_11750.
Step 4: 2-Oxoglutarate + Enzyme N6-(lipoyl)lysine => [Dihydrolipoyllysine-residue succinyltransferase] S-succinyldihydrolipoyllysine. 2-Oxoglutarate + Thiamin diphosphate <=> 3-Carboxy-1-hydroxypropyl-ThPP + CO2 (R00621, EC 1.2.4.2). Catalysed by 2-oxoglutarate dehydrogenase E1 component: JM49_21710. Then: 3-Carboxy-1-hydroxypropyl-ThPP + Enzyme N6-(lipoyl)lysine <=> [Dihydrolipoyllysine-residue succinyltransferase] S-succinyldihydrolipoyllysine + Thiamin diphosphate (R03316, EC 1.2.4.2). Catalysed by 2-oxoglutarate dehydrogenase E1 component: JM49_21710. Alternatively: 2-Oxoglutarate + Enzyme N6-(lipoyl)lysine <=> [Dihydrolipoyllysine-residue succinyltransferase] S-succinyldihydrolipoyllysine + CO2 (R01700, EC 1.2.4.2). Catalysed by 2-oxoglutarate dehydrogenase E1 component: JM49_21710.
Step 5: [Dihydrolipoyllysine-residue succinyltransferase] S-succinyldihydrolipoyllysine <=> Succinyl-CoA + Enzyme N6-(dihydrolipoyl)lysine. Succinyl-CoA + Enzyme N6-(dihydrolipoyl)lysine <=> CoA + [Dihydrolipoyllysine-residue succinyltransferase] S-succinyldihydrolipoyllysine (R02570, EC 2.3.1.61). Catalysed by 2-oxoglutarate dehydrogenase E2 component (dihydrolipoamide succinyltransferase): JM49_21705.
Step 6: Enzyme N6-(dihydrolipoyl)lysine <=> Enzyme N6-(lipoyl)lysine. Enzyme N6-(dihydrolipoyl)lysine + NAD+ <=> Enzyme N6-(lipoyl)lysine + NADH + H+ (R07618, EC 1.8.1.4). Catalysed by dihydrolipoyl dehydrogenase: JM49_00365, JM49_18440, JM49_21700.
Step 7: Succinyl-CoA <=> Succinate. ATP + Succinate + CoA <=> ADP + Orthophosphate + Succinyl-CoA (R00405, EC 6.2.1.5). Catalysed by succinyl-CoA synthetase alpha subunit: JM49_21690; succinyl-CoA synthetase beta subunit: sucC (JM49_21695). Alternatively: Succinyl-CoA + Acetate <=> Acetyl-CoA + Succinate (R10343, EC 2.8.3.18). Catalysed by succinyl-CoA:acetate CoA-transferase: JM49_29985.
Step 8: Succinate <=> Fumarate. Quinone + Succinate <=> Hydroquinone + Fumarate (R02164, EC 1.3.5.1). Catalysed by succinate dehydrogenase flavoprotein subunit: sdhA (JM49_21720); succinate dehydrogenase iron-sulfur subunit: sdhB (JM49_21715); succinate dehydrogenase cytochrome b subunit: JM49_21730; succinate dehydrogenase membrane anchor subunit: JM49_21725.
Step 9: Fumarate <=> (S)-Malate. (S)-Malate <=> Fumarate + H2O (R01082, EC 4.2.1.2). Catalysed by fumarate hydratase, class I: JM49_07220; fumarate hydratase, class II: JM49_09230, aspA (JM49_25745).
Step 10: (S)-Malate => Oxaloacetate. (S)-Malate + Quinone <=> Oxaloacetate + Hydroquinone (R00361, EC 1.1.5.4). Catalysed by malate dehydrogenase (quinone): JM49_05670, JM49_11885.

[Reaction sequence 2]
Step 1: Pyruvate + Thiamin diphosphate => 2-(alpha-Hydroxyethyl)thiamine diphosphate. Pyruvate + Thiamin diphosphate <=> 2-(alpha-Hydroxyethyl)thiamine diphosphate + CO2 (R00014, EC 1.2.4.1). Catalysed by pyruvate dehydrogenase E1 component: aceE (JM49_27835).
Step 2: 2-(alpha-Hydroxyethyl)thiamine diphosphate + Enzyme N6-(lipoyl)lysine <=> [Dihydrolipoyllysine-residue acetyltransferase] S-acetyldihydrolipoyllysine + Thiamin diphosphate (R03270, EC 1.2.4.1). Catalysed by pyruvate dehydrogenase E1 component: aceE.
Step 3: [Dihydrolipoyllysine-residue acetyltransferase] S-acetyldihydrolipoyllysine <=> Acetyl-CoA + Enzyme N6-(dihydrolipoyl)lysine. Acetyl-CoA + Enzyme N6-(dihydrolipoyl)lysine <=> CoA + [Dihydrolipoyllysine-residue acetyltransferase] S-acetyldihydrolipoyllysine (R02569, EC 2.3.1.12). Catalysed by pyruvate dehydrogenase E2 component (dihydrolipoyllysine-residue acetyltransferase): JM49_19765, JM49_27840.
- Alternative to steps 1-3: Pyruvate => Acetyl-CoA. Pyruvate + CoA + NAD+ <=> Acetyl-CoA + CO2 + NADH + H+ (R00209, EC 1.2.1.104). Catalysed by pyruvate dehydrogenase E1 component: aceE; dihydrolipoyl dehydrogenase: JM49_00365, JM49_18440, JM49_21700; pyruvate dehydrogenase E2 component (dihydrolipoyllysine-residue acetyltransferase): JM49_19765, JM49_27840.
Step 4: Enzyme N6-(dihydrolipoyl)lysine <=> Enzyme N6-(lipoyl)lysine. Reaction R07618 (JM49_00365, JM49_18440, JM49_21700), as in step 6 of reaction sequence 1.

[Further reactions]
- Oxaloacetate => Phosphoenolpyruvate. ATP + Oxaloacetate <=> ADP + Phosphoenolpyruvate + CO2 (R00341, EC 4.1.1.49). Catalysed by phosphoenolpyruvate carboxykinase (ATP): JM49_29020.
- Pyruvate => Oxaloacetate. ATP + Pyruvate + HCO3- <=> ADP + Orthophosphate + Oxaloacetate (R00344, EC 6.4.1.1). Catalysed by pyruvate carboxylase subunit A: JM49_00570; pyruvate carboxylase subunit B: JM49_00575.

[Compounds on the reference map, across all species]
Pyruvate; Acetyl-CoA; 2-Oxoglutarate; Oxaloacetate; Succinate; Thiamin diphosphate; Phosphoenolpyruvate; Succinyl-CoA; Fumarate; (S)-Malate; Citrate; Isocitrate; cis-Aconitate; 2-(alpha-Hydroxyethyl)thiamine diphosphate; Oxalosuccinate; 3-Carboxy-1-hydroxypropyl-ThPP; Enzyme N6-(lipoyl)lysine; Enzyme N6-(dihydrolipoyl)lysine; [Dihydrolipoyllysine-residue succinyltransferase] S-succinyldihydrolipoyllysine; [Dihydrolipoyllysine-residue acetyltransferase] S-acetyldihydrolipoyllysine

This pathway is Citrate cycle (TCA cycle) - Pseudomonas chlororaphis subsp. aurantiaca.
KEGG pathway pcp00020
Class: Metabolism > Carbohydrate metabolism

The citrate cycle (TCA cycle, Krebs cycle) is an important aerobic pathway for the final steps of the oxidation of carbohydrates and fatty acids. The cycle starts with acetyl-CoA, the activated form of acetate, derived from glycolysis and pyruvate oxidation for carbohydrates and from beta oxidation of fatty acids. The two-carbon acetyl group in acetyl-CoA is transferred to the four-carbon compound of oxaloacetate to form the six-carbon compound of citrate. In a series of reactions two carbons in citrate are oxidized to CO2 and the reaction pathway supplies NADH for use in the oxidative phosphorylation and other metabolic processes. The pathway also supplies important precursor metabolites including 2-oxoglutarate. At the end of the cycle the remaining four-carbon part is transformed back to oxaloacetate. According to the genome sequence data, many organisms seem to lack genes for the full cycle, but contain genes for specific segments.

[Modules complete in this genome]
- Citrate cycle, first carbon oxidation, oxaloacetate => 2-oxoglutarate (M00010)
- Citrate cycle, second carbon oxidation, 2-oxoglutarate => oxaloacetate (M00011)
- Gluconeogenesis, oxaloacetate => fructose-6P (M00003)
- Citrate cycle (TCA cycle, Krebs cycle) (M00009)
- Pyruvate oxidation, pyruvate => acetyl-CoA (M00307)
- Methylcitrate cycle (M00982)

[Related pathways]
- Glycolysis / Gluconeogenesis; Ascorbate and aldarate metabolism; Fatty acid biosynthesis; Fatty acid degradation; Oxidative phosphorylation; Arginine biosynthesis; Alanine, aspartate and glutamate metabolism; Valine, leucine and isoleucine degradation; Tyrosine metabolism; D-Amino acid metabolism; Glyoxylate and dicarboxylate metabolism
